Murein Biosynthesis in Escherichia coli str. K-12 substr. MG1655
Subsystem of iteration3_140423_iDMisotopomer_Toya2010comparison_PGI (dmccloskey/SBaaS), a genome-scale metabolic model of Escherichia coli str. K-12 substr. MG1655. It holds 15 reactions and 10 genes.

1. murein polymerizing transglycosylase
   2 Undecaprenyl-diphospho-N-acetylmuramoyl-(N-acetylglucosamine)-L-ala-D-glu-meso-2,6-diaminopimeloyl-D-ala-D-ala [cytoplasm] -> 2 Undecaprenyl diphosphate [cytoplasm] + 2 H+ [cytoplasm] + two linked disacharide pentapeptide murein units (uncrosslinked, middle of chain) [periplasm]
   Genes: (mrcA [b3396] and murJ [b1069]) or (mrcB [b0149] and murJ [b1069]) or (murJ [b1069] and pbpC [b2519])

2. murein crosslinking transpeptidase 1A:(A2pm->D-ala) (periplasm)
   two linked disacharide pentapeptide murein units (uncrosslinked, middle of chain) -> two disacharide linked murein units, pentapeptide crosslinked tetrapeptide (A2pm->D-ala) (middle of chain) + D-Alanine  (periplasm)
   Genes: ftsI [b0084] or mrdA [b0635] or mrcB [b0149] or mrcA [b3396]

3. murein D,D-carboxypeptidase (murein5px4p) (periplasm), EC 3.4.16.4
   H2O + two disacharide linked murein units, pentapeptide crosslinked tetrapeptide (A2pm->D-ala) (middle of chain) -> two disacharide linked murein units, tetrapeptide corsslinked tetrapeptide (A2pm->D-ala) (middle of chain) + D-Alanine  (periplasm)
   Genes: dacA [b0632] or dacB [b3182] or dacC [b0839] or dacD [b2010]

4. murein L,D-carboxypeptidase (murein5px4p) (periplasm), EC 3.4.17.13
   H2O + two disacharide linked murein units, pentapeptide crosslinked tetrapeptide (A2pm->D-ala) (middle of chain) -> D-Alanyl-D-alanine + two disacharide linked murein units, tripeptide crosslinked tetrapeptide (A2pm->D-ala) (middle of chain)  (periplasm)

5. murein crosslinking transpeptidase 1B:(A2pm->A2pm) (periplasm)
   two linked disacharide pentapeptide murein units (uncrosslinked, middle of chain) -> two disacharide linked murein units, pentapeptide corsslinked tripeptide (A2pm->A2pm) (middle of chain) + D-Alanyl-D-alanine  (periplasm)
   Genes: mrcB [b0149] or mrcA [b3396]

6. murein L,D-carboxypeptidase (murein5px3p) (periplasm), EC 3.4.17.13
   two disacharide linked murein units, pentapeptide corsslinked tripeptide (A2pm->A2pm) (middle of chain) + H2O -> two disacharide linked murein units, tripeptide crosslinked tripeptide (A2pm->A2pm) (middle of chain) + D-Alanyl-D-alanine  (periplasm)

7. murein D,D-carboxypeptidase (murein5p5p) (periplasm), EC 3.4.16.4
   H2O + two linked disacharide pentapeptide murein units (uncrosslinked, middle of chain) -> two linked disacharide pentapeptide and tetrapeptide murein units (uncrosslinked, middle of chain) + D-Alanine  (periplasm)
   Genes: dacA [b0632] or dacB [b3182] or dacC [b0839] or dacD [b2010]

8. murein D,D-carboxypeptidase (murein5p4p) (periplasm), EC 3.4.16.4
   two linked disacharide pentapeptide and tetrapeptide murein units (uncrosslinked, middle of chain) + H2O -> D-Alanine + two linked disacharide tetrapeptide murein units (uncrosslinked, middle of chain)  (periplasm)
   Genes: dacA [b0632] or dacB [b3182] or dacC [b0839] or dacD [b2010]

9. murein L,D-carboxypeptidase (murein4p4p) (periplasm), EC 3.4.17.13
   two linked disacharide tetrapeptide murein units (uncrosslinked, middle of chain) + H2O -> two linked disacharide tetrapeptide and tripeptide murein units (uncrosslinked, middle of chain) + D-Alanine  (periplasm)

10. murein L,D-carboxypeptidase (murein4p3p) (periplasm), EC 3.4.17.13
   two linked disacharide tetrapeptide and tripeptide murein units (uncrosslinked, middle of chain) + H2O -> two linked disacharide tripeptide murein units (uncrosslinked, middle of chain) + D-Alanine  (periplasm)

11. murein L,D-carboxypeptidase (murein5p5p) (periplasm), EC 3.4.17.13
   H2O + two linked disacharide pentapeptide murein units (uncrosslinked, middle of chain) -> two linked disacharide pentapeptide and tripeptide murein units (uncrosslinked, middle of chain) + D-Alanyl-D-alanine  (periplasm)

12. murein D,D-carboxypeptidase (murein5p3p) (periplasm), EC 3.4.16.4
   H2O + two linked disacharide pentapeptide and tripeptide murein units (uncrosslinked, middle of chain) -> two linked disacharide tetrapeptide and tripeptide murein units (uncrosslinked, middle of chain) + D-Alanine  (periplasm)
   Genes: dacA [b0632] or dacB [b3182] or dacC [b0839] or dacD [b2010]

13. murein polymerizing transglycosylase 2 (three linked units)
   Undecaprenyl-diphospho-N-acetylmuramoyl-(N-acetylglucosamine)-L-ala-D-glu-meso-2,6-diaminopimeloyl-D-ala-D-ala [cytoplasm] + two linked disacharide pentapeptide murein units (uncrosslinked, middle of chain) [periplasm] -> Undecaprenyl diphosphate [cytoplasm] + H+ [cytoplasm] + three linked disacharide pentapeptide murein units (uncrosslinked, middle of chain) [periplasm]
   Genes: (mrcA [b3396] and murJ [b1069]) or (mrcB [b0149] and murJ [b1069]) or (murJ [b1069] and pbpC [b2519])

14. murein crosslinking transpeptidase 1A:(A2pm->D-ala) (periplasm)
   three linked disacharide pentapeptide murein units (uncrosslinked, middle of chain) -> three disacharide linked murein units (pentapeptide crosslinked tetrapeptide (A2pm->D-ala) tetrapeptide corsslinked tetrapeptide (A2pm->D-ala)) (middle of chain) + 2 D-Alanine  (periplasm)
   Genes: ftsI [b0084] or mrdA [b0635] or mrcA [b3396] or mrcB [b0149]

15. murein D,D-carboxypeptidase (murein5px4px4p) (periplasm), EC 3.4.16.4
   three disacharide linked murein units (pentapeptide crosslinked tetrapeptide (A2pm->D-ala) tetrapeptide corsslinked tetrapeptide (A2pm->D-ala)) (middle of chain) + H2O -> D-Alanine + three disacharide linked murein units (tetrapeptide crosslinked tetrapeptide (A2pm->D-ala) & tetrapeptide corsslinked tetrapeptide (A2pm->D-ala)) (middle of chain)  (periplasm)
   Genes: dacA [b0632] or dacB [b3182] or dacC [b0839] or dacD [b2010]